Glycine, serine, alanine, and threonine metabolism in Acinetobacter baumannii AB 2007 16 27 01
Subsystem of AGORA2 Acinetobacter baumannii AB 2007 16 27 01, a genome-scale metabolic model of Acinetobacter baumannii AB 2007 16 27 01, version 2.01. It holds 22 reactions and 27 genes.

- ammonioacetone + H2O + O2 => Hydrogen peroxide + methylglyoxal + Ammonium in the cytosol. Aminoacetone:Oxygen Oxidoreductase (Deaminating) (Flavin-Containing) (EC 1.4.3.21, 1.4.3.4, 1.4.3.6), encoded by B750_RS0118050.
- L-aspartate + ATP => 4-Phospho-L-aspartate + ADP in the cytosol. aspartate kinase, irreversible, encoded by 1221254.3.442.peg.
- L-Aspartate 4-semialdehyde + NADP+ + phosphate <=> 4-Phospho-L-aspartate + H+ + NADPH in the cytosol. aspartate-semialdehyde dehydrogenase (EC 1.2.1.11), encoded by 1221254.3.2689_2.peg.
- Choline + NAD+ => betaine aldehyde + H+ + NADH in the cytosol. choline dehydrogenase (EC 1.1.1.-, 1.1.1.1), encoded by B750_RS0100560.
- betaine aldehyde + H2O + NAD+ => glycine betaine + 2 H+ + NADH in the cytosol. betaine-aldehyde dehydrogenase (EC 1.2.1.8), encoded by B750_RS0100555.
- betaine aldehyde + H2O + NADP+ => glycine betaine + 2 H+ + NADPH in the cytosol. betaine-aldehyde dehydrogenase (EC 1.2.1.8), encoded by B750_RS0100555.
- O2 + D-proline => 1-pyrroline-2-carboxylate + Hydrogen peroxide + H+ in the cytosol. pro-D[c]:oxygen oxidoreductase (deaminating) (EC 1.4.3.3), encoded by B750_RS0105325.
- H+ + 3-hydroxypyruvate + NADH <=> D-glycerate + NAD+ in the cytosol. glycerate dehydrogenase (EC 1.1.1.29), encoded by B750_RS0118880.
- H+ + 3-hydroxypyruvate + NADPH <=> D-glycerate + NADP+ in the cytosol. Glycerate dehydrogenase (NADP) (EC 1.1.1.79, 1.1.1.81), encoded by B750_RS0118880.
- L-homoserine + NAD+ <=> L-Aspartate 4-semialdehyde + H+ + NADH in the cytosol. homoserine dehydrogenase (NADH) (EC 1.1.1.3), encoded by 1221254.3.3729.peg or 1221254.3.801.peg.
- L-homoserine + NADP+ <=> L-Aspartate 4-semialdehyde + H+ + NADPH in the cytosol. homoserine dehydrogenase (NADPH) (EC 1.1.1.3), encoded by 1221254.3.3729.peg or 1221254.3.801.peg.
- ATP + L-homoserine => ADP + H+ + O-phosphonato-L-homoserine(2-) in the cytosol. homoserine kinase (EC 2.7.1.39), encoded by 1221254.3.3241_6.peg.
- H2O + O-phosphonato-L-homoserine(2-) => phosphate + L-threonine in the cytosol. Threonine Synthase (EC 4.2.3.1), encoded by 1221254.3.3730.peg.
- L-threonine => 2-Oxobutanoate + Ammonium in the cytosol. L-Threonine Deaminase (EC 4.3.1.19), encoded by 1221254.3.1665_3.peg or 1221254.3.2020_1.peg or 1221254.3.3102_2.peg.
- 3-Phospho-D-glycerate + NAD+ <=> 3-phosphonatooxypyruvate(3-) + H+ + NADH in the cytosol. 3-Phospho-D-glycerateNAD+ 2-oxidoreductase (EC 1.1.1.95), encoded by B750_RS0116190.
- 3-phosphonatooxypyruvate(3-) + L-glutamate => 2-Oxoglutarate + O-Phospho-L-serine in the cytosol. Phosphoserine Transaminase (EC 2.6.1.52), encoded by 1221254.3.2915_2.peg.
- H2O + O-Phospho-L-serine => phosphate + L-serine in the cytosol. Phosphoserine Phosphatase (L-Serine) (EC 3.1.3.3), encoded by 1221254.3.1287_4.peg or 1221254.3.2003_4.peg or 1221254.3.2704_4.peg or 1221254.3.3003_4.peg or 1221254.3.3400_4.peg.
- L-serine + 5,6,7,8-Tetrahydrofolate <=> Glycine + H2O + 5,10-Methylenetetrahydrofolate in the cytosol. Glycine Hydroxymethyltransferase, Reversible (EC 2.1.2.1), encoded by 1221254.3.3633.peg.
- Glycine + H+ + Lipoylprotein => S-Aminomethyldihydrolipoylprotein + CO2 in the cytosol. glycine-cleavage complex (EC 1.4.4.2), encoded by B750_RS0114575 or B750_RS0109890.
- S-Aminomethyldihydrolipoylprotein + 5,6,7,8-Tetrahydrofolate => Dihydrolipolprotein + 5,10-Methylenetetrahydrofolate + Ammonium in the cytosol. glycine cleavage complex (EC 2.1.2.10), encoded by unknown gene and B750_RS0101425.
- Dihydrolipolprotein + NAD+ => H+ + Lipoylprotein + NADH in the cytosol. glycine-cleavage complex (EC 1.8.1.4), encoded by B750_RS0107360 or ((B750_RS0114575 or B750_RS0109890) and B750_RS0101425) or (B750_RS0101425 and unknown genes.
- D-serine => Ammonium + Pyruvate in the cytosol. d_Serine deaminase (EC 4.3.1.18), encoded by B750_RS0100310.

Genes: B750_RS0118050, 1221254.3.2689_2.peg, 1221254.3.442.peg, B750_RS0100555, B750_RS0100560, B750_RS0105325, B750_RS0114575, B750_RS0109890, B750_RS0101425, B750_RS0107360, 1221254.3.3633.peg, B750_RS0118880, 1221254.3.3729.peg, 1221254.3.801.peg, 1221254.3.3241_6.peg, B750_RS0116190, 1221254.3.2915_2.peg, 1221254.3.1287_4.peg, 1221254.3.2003_4.peg, 1221254.3.2704_4.peg, 1221254.3.3003_4.peg, 1221254.3.3400_4.peg, B750_RS0100310, 1221254.3.1665_3.peg, 1221254.3.2020_1.peg, 1221254.3.3102_2.peg, 1221254.3.3730.peg